Fatty acid elongation in Limosilactobacillus reuteri
Subsystem of Lactobacillus reuteri strain JCM 1081 (Tjmoutinho/Lactobacillus), a genome-scale metabolic model of Limosilactobacillus reuteri. It holds 13 reactions and 2 genes.
The model file names no subsystems; reactions are grouped by the subsystem or pathway that their identifiers have in BiGG, VMH, KEGG or MetaCyc, so a group may be only a fragment of its pathway.

reaction | equation | compartment | EC | gene rule | PMID
(S)-3-Hydroxyhexadecanoyl-CoA:NAD+ oxidoreductase | NAD + (S)-3-Hydroxyhexadecanoyl-CoA <-> NADH + H+ + 3-Oxopalmitoyl-CoA | cytosol | 1.1.1.211, 1.1.1.35 | 1598_._309_._peg_._1014 or 1598_._309_._peg_._1014 | -
myristoyl-CoA:acetylCoA C-myristoyltransferase | Acetyl-CoA + Myristoyl-CoA <-> CoA + 3-Oxopalmitoyl-CoA | cytosol | 2.3.1.155, 2.3.1.16 | 1598_._309_._peg_._953 | -
Hexanoyl-CoA:acetyl-CoA C-acyltransferase | Acetyl-CoA + Hexanoyl-CoA <-> CoA + 3-Oxooctanoyl-CoA | cytosol | 2.3.1.16 | 1598_._309_._peg_._953 | -
(S)-Hydroxyoctanoyl-CoA:NAD+ oxidoreductase | NAD + (S)-Hydroxyoctanoyl-CoA <-> NADH + H+ + 3-Oxooctanoyl-CoA | cytosol | 1.1.1.211, 1.1.1.35 | 1598_._309_._peg_._1014 or 1598_._309_._peg_._1014 | -
(S)-3-Hydroxytetradecanoyl-CoA:NAD+ oxidoreductase | NAD + (S)-3-Hydroxytetradecanoyl-CoA <-> NADH + H+ + 3-Oxotetradecanoyl-CoA | cytosol | 1.1.1.211, 1.1.1.35 | 1598_._309_._peg_._1014 or 1598_._309_._peg_._1014 | -
Lauroyl-CoA:acetyl-CoA C-acyltransferase | Acetyl-CoA + Lauroyl-CoA <-> CoA + 3-Oxotetradecanoyl-CoA | cytosol | 2.3.1.16 | 1598_._309_._peg_._953 | -
(S)-Hydroxydecanoyl-CoA:NAD+ oxidoreductase | NAD + (S)-Hydroxydecanoyl-CoA <-> NADH + H+ + 3-Oxodecanoyl-CoA | cytosol | 1.1.1.211, 1.1.1.35 | 1598_._309_._peg_._1014 or 1598_._309_._peg_._1014 | -
Octanoyl-CoA:acetyl-CoA C-acyltransferase | Acetyl-CoA + Octanoyl-CoA <-> CoA + 3-Oxodecanoyl-CoA | cytosol | 2.3.1.16 | 1598_._309_._peg_._953 | -
Decanoyl-CoA:acetyl-CoA C-acyltransferase | Acetyl-CoA + Decanoyl-CoA <-> CoA + 3-Oxododecanoyl-CoA | cytosol | 2.3.1.16 | 1598_._309_._peg_._953 | -
(S)-3-Hydroxydodecanoyl-CoA:NAD+ oxidoreductase | NAD + (S)-3-Hydroxydodecanoyl-CoA <-> NADH + H+ + 3-Oxododecanoyl-CoA | cytosol | 1.1.1.211, 1.1.1.35 | 1598_._309_._peg_._1014 or 1598_._309_._peg_._1014 | -
(3S)-3-Hydroxyacyl-CoA:NAD+ oxidoreductase | NAD + (S)-3-Hydroxyacyl-CoA <-> NADH + H+ + 3-Oxoacyl-CoA | cytosol | 1.1.1.-, 1.1.1.211, 1.1.1.35 | 1598_._309_._peg_._1014 | -
(S)-Hydroxyhexanoyl-CoA:NAD+ oxidoreductase | NAD + (S)-Hydroxyhexanoyl-CoA <-> NADH + H+ + 3-Oxohexanoyl-CoA | cytosol | 1.1.1.211, 1.1.1.35 | 1598_._309_._peg_._1014 or 1598_._309_._peg_._1014 | -
butanoyl-CoA:acetyl-CoA C-butanoyltransferase | Acetyl-CoA + Butyryl-CoA <-> CoA + 3-Oxohexanoyl-CoA | cytosol | 2.3.1.16, 2.3.1.9 | 1598_._309_._peg_._953 or 1598_._309_._peg_._953 | -